One subsystem of AGORA2 Helicobacter pylori B128, a genome-scale metabolic model of Helicobacter pylori B128, version 2.01: 8 reactions and 6 genes.
Reactions are grouped by the subsystem they have in other AGORA2 strains.

1. Ferrochelatase, Cytosol
   Fe2+ + Protoporphyrin -> 2 proton + Protoheme  (cytoplasm)
   Genes: HPB128_159g30

2. glutamate-1-semialdehyde aminotransferase, EC 5.4.3.8
   L-Glutamate 1-semialdehyde <-> 5-Amino-4-oxopentanoate  (cytoplasm)
   Genes: HPB128_21g92

3. Porphobilinogen Synthase, EC 4.2.1.24
   2 5-Amino-4-oxopentanoate -> 2 Water + proton + Porphobilinogen  (cytoplasm)

4. Hydroxymethylbilane Synthase, EC 2.5.1.61, 4.3.1.8
   Water + 4 Porphobilinogen -> Hydroxymethylbilane + 4 Ammonium  (cytoplasm)
   Genes: HPB128_21g11

5. Uroporphyrinogen-Iii Synthase, EC 4.2.1.75
   Hydroxymethylbilane -> Water + Uroporphyrinogen III  (cytoplasm)
   Genes: HPB128_2g38

6. Uroporphyrinogen Decarboxylase (Uroporphyrinogen Iii), EC 4.1.1.37
   4 proton + Uroporphyrinogen III -> 4 Carbon dioxide + Coproporphyrinogen III  (cytoplasm)
   Genes: HPB128_187g53

7. Coproporphyrinogen Oxidase (O2 Required), EC 1.3.3.3
   Coproporphyrinogen III + 2 proton + O2 -> 2 Carbon dioxide + 2 Water + Protoporphyrinogen IX  (cytoplasm)
   Genes: HPB128_2g40

8. uroporphyrinogen decarboxylase (uroporphyrinogen I), EC 4.1.1.37
   UroporphyrinogenI + 4 proton -> 4 Carbon dioxide + Coproporphyrinogen I  (cytoplasm)
   Genes: HPB128_187g53

Genes: HPB128_2g40, HPB128_159g30, HPB128_21g92, HPB128_21g11, HPB128_2g38, HPB128_187g53

Subsystem: Heme synthesis